halo_metacycmodel_100 (Halo-GEM): (R)- and (S)-3-hydroxybutanoate biosynthesis (engineered)
Organism: an organism that the file does not name
5 reactions and 7 genes.

reaction | equation | compartment | EC | gene rule | PMID
(S)-3-hydroxybutanoyl-CoA thioesterase | (S)-3-hydroxybutanoyl-CoA + H2O => coenzyme A + (S)-3-hydroxybutanoate + H+ | system | - | TD01GL003102 | -
acetyl-CoA C-acetyltransferase;acetoacetyl-CoA thiolase;acetyl-CoA acetyltransferase;acetoacetyl-CoA beta-ketothiolase | 2 acetyl-CoA <=> acetoacetyl-CoA + coenzyme A | system | 2.3.1.9 | TD01GL000367 or TD01GL001300 or TD01GL001318 | -
(S)-3-hydroxybutyryl-CoA dehydrogenase;hydroxybutyryl-coA dehydrogenase;(S)-3-hydroxybutanoyl-CoA dehydrogeanse | NAD+ + (S)-3-hydroxybutanoyl-CoA <=> acetoacetyl-CoA + NADH + H+ | system | 1.1.1.35 | TD01GL000991 | -
acetoacetyl-CoA reductase;3-hydroxybutyryl-CoA dehydrogenase | acetoacetyl-CoA + NADPH + H+ => (3R)-3-hydroxybutanoyl-CoA + NADP+ | system | 1.1.1.36 | TD01GL000448 or TD01GL001906 | 10099235
(R)-3-hydroxybutanoyl-CoA thioesterase | (3R)-3-hydroxybutanoyl-CoA + H2O => coenzyme A + (R)-3-hydroxybutanoate + H+ | system | - | TD01GL003102 | -